One subsystem of 76859.52 (emmamglass/PATHGENN), a genome-scale metabolic model of Fusobacterium animalis: 5 reactions and 6 genes.
The model file names no subsystems; reactions are grouped by the subsystem or pathway that their identifiers have in BiGG, VMH, KEGG or MetaCyc, so a group may be only a fragment of its pathway.
Gene identifiers with a prefix, such as fnt:HMPREF0405_00340, appear to be sequence matches in KEGG and can belong to other species.

1. Reduced Ferredoxin:Acetylene Oxidoreductase (Atp-Hydrolysing), EC 1.18.6.1
   Ethyne + H2O + ATP + H+ + Reducedferredoxin ⇌ Ethylene + ADP + Phosphate + Oxidizedferredoxin  (cytosol)
   Genes: fnt:HMPREF0405_00340 or mbn:Mboo_1997 or dwd:DSCW_30950

2. cis-3-Chloro-2-propene-1-ol:NAD+ oxidoreductase, EC 1.1.1.1
   cis-3-Chloro-2-propene-1-ol + NAD ⇌ cis-3-Chloroallyl aldehyde + NADH + H+  (cytosol)
   Genes: thl:TEH_10190

3. rxn06890, EC 1.2.1.3
   H2O + cis-3-Chloroallyl aldehyde → cis-3-Chloroacrylic acid + 3 H+  (cytosol)
   Genes: fus:HMPREF0409_00162

4. Chloroacetaldehyde:NAD+ oxidoreductase, EC 1.2.1.-, 1.2.1.3
   2-Chloroethanal + H2O + NAD ⇌ Chloroacetic acid + NADH + 2 H+  (cytosol)
   Genes: fus:HMPREF0409_00162

5. Formaldehyde dehydrogenase, EC 1.2.1.46
   H2O + NAD + Formaldehyde ⇌ NADH + Formate + 2 H+  (cytosol)
   Genes: malk:MalAC0309_0109

Subsystem: Chloroalkane and chloroalkene degradation